One subsystem of FNED7-bin-9 (celawson87/reverseEcology), a genome-scale metabolic model of an organism or community that the file does not name: 3 reactions and 1 gene.
The model file names no subsystems; reactions are grouped by the subsystem or pathway that their identifiers have in BiGG, VMH, KEGG or MetaCyc, so a group may be only a fragment of its pathway.

reaction | equation | compartment | EC | gene rule | PMID
Geranylgeranyl diphosphate geranylgeranyl diphosphate geranylgeranyltransferase | 2 Geranylgeranyl diphosphate → PPi + H+ + Prephytoene diphosphate | cytosol | 2.5.1.32, 2.5.1.99 | FNED7-bin-9_CDS_2112 | -
prephytoene diphosphate geranylgeranyl diphosphate geranylgeranyltransferase | Prephytoene diphosphate → PPi + H+ + 15-cis-Phytoene | cytosol | 2.5.1.32 | FNED7-bin-9_CDS_2112 | -
prephytoene diphosphate geranylgeranyl diphosphate geranylgeranyltransferase | Prephytoene diphosphate → PPi + H+ + Phytoene | cytosol | 2.5.1.32 | FNED7-bin-9_CDS_2112 | -

Subsystem: Carotenoid biosynthesis